A KEGG organism pathway
Organism: Streptomyces sp. Mg1 (Prokaryotes > Bacteria > Actinomycetota > Streptomyces)
The steps and any description are KEGG's general ones. This genome's genes are matched to them by orthology.

[Reactions]
L-Tryptophan => L-Formylkynurenine. L-Tryptophan + Oxygen <=> L-Formylkynurenine (R00678, EC 1.13.11.11). Catalysed by tryptophan 2,3-dioxygenase: M444_37830, M444_18840.
3-Hydroxy-L-kynurenine => 3-Hydroxyanthranilate. 3-Hydroxy-L-kynurenine + H2O <=> 3-Hydroxyanthranilate + L-Alanine (R02668, EC 3.7.1.3). Catalysed by kynureninase: M444_18845.
3-Hydroxyanthranilate => Cinnavalininate. 2 3-Hydroxyanthranilate + 4 Oxygen <=> Cinnavalininate + 2 Superoxide + 2 Hydrogen peroxide + 2 H+ (R02670, EC 1.11.1.21, 1.11.1.6). Catalysed by catalase: M444_03375, M444_01680, M444_22120, M444_27160, M444_22850; catalase-peroxidase: M444_04410, M444_03780.
Indole-3-acetaldehyde => Indole-3-acetate. Indole-3-acetaldehyde + NAD+ + H2O <=> Indole-3-acetate + NADH + H+ (R02678, EC 1.2.1.3). Catalysed by aldehyde dehydrogenase (NAD+): M444_08865, M444_07555, M444_19435, M444_28055, M444_21565, M444_11760.
(Indol-3-yl)acetamide => Indole-3-acetate. (Indol-3-yl)acetamide + H2O <=> Indole-3-acetate + Ammonia (R03096, EC 3.5.1.4). Catalysed by amidase: M444_36285, M444_36540, M444_29610.
L-Formylkynurenine => Formylanthranilate. L-Formylkynurenine + H2O <=> Formylanthranilate + L-Alanine (R03936, EC 3.7.1.3). Catalysed by kynureninase: M444_18845.
L-Kynurenine => Anthranilate. L-Kynurenine + H2O <=> Anthranilate + L-Alanine (R00987, EC 3.7.1.3). Catalysed by kynureninase: M444_18845.
2-Oxoadipate => Glutaryl-CoA. 2-Oxoadipate + CoA + NAD+ <=> Glutaryl-CoA + CO2 + NADH + H+ (R01933, EC 1.2.1.-). Catalysed by dihydrolipoyl dehydrogenase: M444_03925, M444_11160.
Glutaryl-CoA => Crotonoyl-CoA. Glutaryl-CoA + Electron-transferring flavoprotein <=> Crotonoyl-CoA + Reduced electron-transferring flavoprotein + CO2 (R02488, EC 1.3.8.6). Catalysed by glutaryl-CoA dehydrogenase: M444_09085.
Crotonoyl-CoA => (S)-3-Hydroxybutanoyl-CoA. (S)-3-Hydroxybutanoyl-CoA <=> Crotonoyl-CoA + H2O (R03026, EC 4.2.1.17). Catalysed by enoyl-CoA hydratase: M444_29270, M444_23995; 3-hydroxyacyl-CoA dehydrogenase / enoyl-CoA hydratase / 3-hydroxybutyryl-CoA epimerase: M444_28005.
(S)-3-Hydroxybutanoyl-CoA => Acetoacetyl-CoA. (S)-3-Hydroxybutanoyl-CoA + NAD+ <=> Acetoacetyl-CoA + NADH + H+ (R01975, EC 1.1.1.35). Catalysed by 3-hydroxyacyl-CoA dehydrogenase / enoyl-CoA hydratase / 3-hydroxybutyryl-CoA epimerase: M444_28005.
Acetoacetyl-CoA => Acetyl-CoA. 2 Acetyl-CoA <=> CoA + Acetoacetyl-CoA (R00238, EC 2.3.1.16, 2.3.1.9). Catalysed by acetyl-CoA C-acetyltransferase: M444_05950, M444_14490, M444_11805, M444_28000, M444_23665, M444_10275.
5-Hydroxyindoleacetaldehyde => 5-Hydroxyindoleacetate. 5-Hydroxyindoleacetaldehyde + NAD+ + H2O <=> 5-Hydroxyindoleacetate + H+ + NADH (R04903, EC 1.2.1.3). Catalysed by aldehyde dehydrogenase (NAD+): M444_08865, M444_07555, M444_19435, M444_28055, M444_21565, M444_11760.
Melatonin => 6-Hydroxymelatonin. Melatonin + [Reduced NADPH---hemoprotein reductase] + Oxygen <=> 6-Hydroxymelatonin + [Oxidized NADPH---hemoprotein reductase] + H2O (R03629, EC 1.14.14.1). Catalysed by cytochrome P450 / NADPH-cytochrome P450 reductase: M444_30060.

This pathway is Tryptophan metabolism - Streptomyces sp. Mg1.
KEGG pathway strm00380
Class: Metabolism > Amino acid metabolism
